Pathway: Vancomycin resistance - Wolbachia endosymbiont of Litomosoides sigmodontis
KEGG pathway wel01502
Organism: Wolbachia endosymbiont of Litomosoides sigmodontis (Prokaryotes > Bacteria > Alphaproteobacteria > Wolbachia)
Derived from the reference map by orthology, which does not show that the pathway is active here.
Class: Human Diseases > Drug resistance: antimicrobial

Genes
  GOY07_00850: D-alanine--D-alanine ligase [K01921; EC 6.3.2.4]
  murF (GOY07_00130): UDP-N-acetylmuramoyl-tripeptide--D-alanyl-D-alanine ligase [K01929; EC 6.3.2.10]
  GOY07_02630: phospho-N-acetylmuramoyl-pentapeptide-transferase [K01000; EC 2.7.8.13]
  GOY07_00920: UDP-N-acetylglucosamine--N-acetylmuramyl-(pentapeptide) pyrophosphoryl-undecaprenol N-acetylglucosamine transferase [K02563; EC 2.4.1.227]
